Lysine biosynthesis in Lacticaseibacillus rhamnosus ATCC 21052
Subsystem of Lactobacillus rhamnosus ATCC 21052 (Tjmoutinho/Lactobacillus), a genome-scale metabolic model of Lacticaseibacillus rhamnosus ATCC 21052. It holds 8 reactions and 6 genes.
The model file names no subsystems; reactions are grouped by the subsystem or pathway that their identifiers have in BiGG, VMH, KEGG or MetaCyc, so a group may be only a fragment of its pathway.

- 2-Oxoglutarate + N-acetyl-LL-2,6-diaminopimelate <=> L-Glutamate + L-2-Acetamido-6-oxopimelate in the cytosol. Acetyl-L,L-diaminopimelate aminotransferase (EC 2.6.1.-), encoded by 1002365_._5_._peg_._2461 or 1002365_._5_._peg_._2786.
- H2O + Acetyl-CoA + tetrahydrodipicolinate <=> CoA + L-2-Acetamido-6-oxopimelate in the cytosol. Acetyl-CoA:L-2,3,4,5-tetrahydrodipicolinate N2-acetyltransferase (EC 2.3.1.89), encoded by 1002365_._5_._peg_._938.
- H2O + N-acetyl-LL-2,6-diaminopimelate <=> Acetate + LL-2,6-Diaminopimelate in the cytosol. N6-Acetyl-LL-2,6-diaminoheptanedioate amidohydrolase (EC 3.5.1.47), encoded by 1002365_._5_._peg_._937.
- LL-2,6-Diaminopimelate <=> meso-2,6-Diaminopimelate in the cytosol. LL-2,6-Diaminoheptanedioate 2-epimerase (EC 5.1.1.7), encoded by 1002365_._5_._peg_._942.
- H+ + meso-2,6-Diaminopimelate <=> CO2 + L-Lysine in the cytosol. meso-2,6-diaminoheptanedioate carboxy-lyase (L-lysine-forming) (EC 4.1.1.20), encoded by 1002365_._5_._peg_._939.
- ATP + meso-2,6-Diaminopimelate + UDP-N-acetylmuramoyl-L-alanyl-D-glutamate => ADP + Phosphate + H+ + UDP-N-acetylmuramoyl-L-alanyl-D-gamma-glutamyl-meso-2-6-diaminopimelate in the cytosol. UDP-N-acetylmuramoyl-L-alanyl-D-glutamate:(L)-meso-2,6-diaminoheptanedioate gamma-ligase (ADP-forming) (EC 6.3.2.13), no gene assigned.
- ATP + Ala-Ala + UDP-N-acetylmuramoyl-L-alanyl-D-gamma-glutamyl-meso-2-6-diaminopimelate => ADP + Phosphate + H+ + UDP-N-acetylmuramoyl-L-alanyl-D-glutamyl-6-carboxy-L-lysyl-D-alanyl- D-alanine in the cytosol. UDP-N-acetylmuramoyl-L-alanyl-D-glutamyl-meso-2,6-diaminoheptanedioate:D-alanyl-D-alanine ligase(ADP-forming) (EC 6.3.2.10, 6.3.2.15), no gene assigned.
- L-2-Amino-6-oxopimelate => H2O + H+ + tetrahydrodipicolinate in the cytosol. rxn03012 (EC 3.5.99.-), no gene assigned.